C_acetobutylicum (DriesClose/Validation-PaRMMoSaHN): androstenedione degradation
Organism: an organism or community that the file does not name
39 reactions and 5 genes.

- CoA + 3-Oxoadipyl-CoA → Acetyl-CoA + Succinyl-CoA in the cytosol. Succinyl-CoA:acetyl-CoA C-acyltransferase (EC 2.3.1.9, 2.3.1.16), encoded by BCPNCO_14705 or BCPNCO_19510. KEGG R00829; MetaNetX MNXR94967.
- Acetyl-CoA + Propionyl-CoA ⇌ CoA + 2-Methylacetoacetyl-CoA in the cytosol. acetyl-CoA:propanoyl-CoA 2-C-acetyltransferase (EC 2.3.1.9, 2.3.1.16), encoded by BCPNCO_14705 or BCPNCO_19510. KEGG R00927; MetaNetX MNXR95195.
- Acetyl-CoA + Butyryl-CoA ⇌ CoA + 3-Oxohexanoyl-CoA in the cytosol. butanoyl-CoA:acetyl-CoA C-butanoyltransferase (EC 2.3.1.9, 2.3.1.16), encoded by BCPNCO_14705 or BCPNCO_19510. KEGG R01177; MetaNetX MNXR95196.
- NAD + (S)-Hydroxyhexanoyl-CoA ⇌ H+ + NADH + 3-Oxohexanoyl-CoA in the cytosol. (S)-Hydroxyhexanoyl-CoA:NAD+ oxidoreductase (EC 1.1.1.35), encoded by BCPNCO_13885. KEGG R04748; MetaNetX MNXR100543.
- Acetyl-CoA + Octanoyl-CoA ⇌ CoA + 3-Oxodecanoyl-CoA in the cytosol. Octanoyl-CoA:acetyl-CoA C-acyltransferase (EC 2.3.1.9, 2.3.1.16), encoded by BCPNCO_14705 or BCPNCO_19510. KEGG R03778; MetaNetX MNXR95198.
- NAD + (S)-Hydroxydecanoyl-CoA ⇌ H+ + NADH + 3-Oxodecanoyl-CoA in the cytosol. (S)-Hydroxydecanoyl-CoA:NAD+ oxidoreductase (EC 1.1.1.35), encoded by BCPNCO_13885. KEGG R04743; MetaNetX MNXR100545.
- Acetyl-CoA + Myristoyl-CoA ⇌ CoA + 3-Oxopalmitoyl-CoA in the cytosol. myristoyl-CoA:acetylCoA C-myristoyltransferase (EC 2.3.1.9, 2.3.1.16), encoded by BCPNCO_14705 or BCPNCO_19510. KEGG R03991; MetaNetX MNXR95203.
- NAD + (S)-3-Hydroxyhexadecanoyl-CoA ⇌ H+ + NADH + 3-Oxopalmitoyl-CoA in the cytosol. (S)-3-Hydroxyhexadecanoyl-CoA:NAD+ oxidoreductase (EC 1.1.1.35), encoded by BCPNCO_13885. KEGG R04737; MetaNetX MNXR100548.
- Acetyl-CoA + Decanoyl-CoA ⇌ CoA + 3-Oxododecanoyl-CoA in the cytosol. Decanoyl-CoA:acetyl-CoA C-acyltransferase (EC 2.3.1.9, 2.3.1.16), encoded by BCPNCO_14705 or BCPNCO_19510. KEGG R04742; MetaNetX MNXR95200.
- NAD + (S)-3-Hydroxydodecanoyl-CoA ⇌ H+ + NADH + 3-Oxododecanoyl-CoA in the cytosol. (S)-3-Hydroxydodecanoyl-CoA:NAD+ oxidoreductase (EC 1.1.1.35), encoded by BCPNCO_13885. KEGG R04741; MetaNetX MNXR100546.
- Acetyl-CoA + Hexanoyl-CoA ⇌ CoA + 3-Oxooctanoyl-CoA in the cytosol. Hexanoyl-CoA:acetyl-CoA C-acyltransferase (EC 2.3.1.9, 2.3.1.16), encoded by BCPNCO_14705 or BCPNCO_19510. KEGG R04747; MetaNetX MNXR109092.
- NAD + (S)-Hydroxyoctanoyl-CoA ⇌ H+ + NADH + 3-Oxooctanoyl-CoA in the cytosol. (S)-Hydroxyoctanoyl-CoA:NAD+ oxidoreductase (EC 1.1.1.35), encoded by BCPNCO_13885. KEGG R04745; MetaNetX MNXR100544.
- CoA + Benzoyl acetyl-CoA ⇌ H+ + Acetyl-CoA + Benzoyl-CoA in the cytosol. rxn03796 (EC 2.3.1.9, 2.3.1.16), encoded by BCPNCO_14705 or BCPNCO_19510. KEGG R05506; MetaNetX MNXR109642.
- Acetyl-CoA + Acyl-CoA ⇌ CoA + 3-Oxoacyl-CoA in the cytosol. Acyl-CoA:acetyl-CoA C-acyltransferase (EC 2.3.1.9, 2.3.1.16), encoded by BCPNCO_14705 or BCPNCO_19510. KEGG R00391; MetaNetX MNXR100928.
- NAD + (S)-3-Hydroxyacyl-CoA ⇌ H+ + NADH + 3-Oxoacyl-CoA in the cytosol. (3S)-3-Hydroxyacyl-CoA:NAD+ oxidoreductase (EC 1.1.1.35), encoded by BCPNCO_13885. KEGG R01778; MetaNetX MNXR100551.
- Acetyl-CoA + Lauroyl-CoA ⇌ CoA + 3-Oxotetradecanoyl-CoA in the cytosol. Lauroyl-CoA:acetyl-CoA C-acyltransferase (EC 2.3.1.9, 2.3.1.16), encoded by BCPNCO_14705 or BCPNCO_19510. KEGG R03858; MetaNetX MNXR95201.
- H+ + NADH + 3-Oxotetradecanoyl-CoA → NAD + (S)-3-Hydroxytetradecanoyl-CoA in the cytosol. (S)-3-Hydroxytetradecanoyl-CoA:NAD+ oxidoreductase (EC 1.1.1.35), encoded by BCPNCO_13885. KEGG R04739; MetaNetX MNXR100547.
- Acetyl-CoA + OPC6-CoA ⇌ CoA + 3-Oxo-OPC8-CoA in the cytosol. rxn07681 (EC 2.3.1.9, 2.3.1.16), encoded by BCPNCO_14705 or BCPNCO_19510. KEGG R07891; MetaNetX MNXR111474.
- NAD + 3-Hydroxy-OPC8-CoA ⇌ H+ + NADH + 3-Oxo-OPC8-CoA in the cytosol. rxn07680 (EC 1.1.1.35), encoded by BCPNCO_13885. KEGG R07890; MetaNetX MNXR111473.
- Acetyl-CoA + OPC4-CoA ⇌ CoA + 3-Oxo-OPC6-CoA in the cytosol. rxn07685 (EC 2.3.1.9, 2.3.1.16), encoded by BCPNCO_14705 or BCPNCO_19510. KEGG R07895; MetaNetX MNXR111478.
- NAD + 3-Hydroxy-OPC6-CoA ⇌ H+ + NADH + 3-Oxo-OPC6-CoA in the cytosol. rxn07684 (EC 1.1.1.35), encoded by BCPNCO_13885. KEGG R07894; MetaNetX MNXR111477.
- Acetyl-CoA + (+)-7-Isojasmonic acid CoA ⇌ CoA + 3-Oxo-OPC4-CoA in the cytosol. rxn07689 (EC 2.3.1.9, 2.3.1.16), encoded by BCPNCO_14705 or BCPNCO_19510. KEGG R07899; MetaNetX MNXR111482.
- NAD + 3-Hydroxy-OPC4-CoA ⇌ H+ + NADH + 3-Oxo-OPC4-CoA in the cytosol. rxn07688 (EC 1.1.1.35), encoded by BCPNCO_13885. KEGG R07898; MetaNetX MNXR111481.
- Acetyl-CoA + (4Z,7Z,10Z,13Z,16Z,19Z)-Docosahexaenoyl-CoA ⇌ CoA + (6Z,9Z,12Z,15Z,18Z,21Z)-3-Oxotetracosahexa-6,9,12,15,18,21-enoyl-CoA in the cytosol. rxn07727 (EC 2.3.1.9, 2.3.1.16), encoded by BCPNCO_14705 or BCPNCO_19510. KEGG R07937; MetaNetX MNXR111520.
- Acetyl-CoA + (4Z,7Z,10Z,13Z,16Z)-Docosapentaenoyl-CoA ⇌ CoA + (6Z,9Z,12Z,15Z,18Z)-3-Oxotetracosapenta-6,9,12,15,18-enoyl-CoA in the cytosol. rxn07743 (EC 2.3.1.9, 2.3.1.16), encoded by BCPNCO_14705 or BCPNCO_19510. KEGG R07953; MetaNetX MNXR111536.
- CoA + 7-Methyl-3-oxo-6-octenoyl-CoA ⇌ Acetyl-CoA + 5-Methylhex-4-enoyl-CoA in the cytosol. 7-methyl-3-oxo-6-octenoyl-CoA:acetyl-CoA C-acyltransferase (EC 2.3.1.9, 2.3.1.16), encoded by BCPNCO_14705 or BCPNCO_19510. KEGG R08091; MetaNetX MNXR111670.
- CoA + 5-Methyl-3-oxo-4-hexenoyl-CoA ⇌ H+ + Acetyl-CoA + Dimethylacryloyl-CoA in the cytosol. 3-methylcrotonyl-CoA:acetyl-CoA C-acyltransferase (EC 2.3.1.9, 2.3.1.16), encoded by BCPNCO_14705 or BCPNCO_19510. KEGG R08095; MetaNetX MNXR111674.
- NAD + (S)-3-Hydroxybutyryl-CoA ⇌ H+ + NADH + Acetoacetyl-CoA in the cytosol. (S)-3-Hydroxybutanoyl-CoA:NAD+ oxidoreductase (EC 1.1.1.35), encoded by BCPNCO_13885. KEGG R01975; MetaNetX MNXR100541.
- NAD + 3alpha,7alpha,24-Trihydroxy-5beta-cholestanoyl-CoA ⇌ H+ + NADH + 3alpha,7alpha-Dihydroxy-5beta-24-oxocholestanoyl-CoA in the cytosol. 3alpha,7alpha,24-trihydroxy-5beta-cholestanoyl-CoA:NAD+ oxidoreductase (EC 1.1.1.35), encoded by BCPNCO_13885. KEGG R04810; MetaNetX MNXR109134.
- CoA + 3alpha,7alpha-Dihydroxy-5beta-24-oxocholestanoyl-CoA → Propionyl-CoA + Chenodeoxyglycocholoyl-CoA in the cytosol. acetyl-CoA C-acyltransferase, putative / 3-ketoacyl-CoA thiolase, putative (EC 2.3.1.9, 2.3.1.16), encoded by BCPNCO_14705 or BCPNCO_19510.
- NAD + CoA + Propanal ⇌ H+ + NADH + Propionyl-CoA in the cytosol. propanal:NAD+ oxidoreductase (CoA-acylating) (EC 1.2.1.87), encoded by BCPNCO_19285. KEGG R09097; MetaNetX MNXR101664.
- NAD + 3alpha,7alpha,12alpha,24-Tetrahydroxy-5beta-cholestanoyl-CoA ⇌ H+ + NADH + 3alpha,7alpha,12alpha-Trihydroxy-5beta-24-oxocholestanoyl-CoA in the cytosol. 3alpha,7alpha,12alpha,24-tetrahydroxy-5beta-cholestanoyl-CoA:NAD+ oxidoreductase (EC 1.1.1.35), encoded by BCPNCO_13885. KEGG R04812; MetaNetX MNXR109136.
- NAD + (24R,25R)-3alpha,7alpha,12alpha,24-Tetrahydroxy-5beta-cholestan-26- oyl-CoA ⇌ H+ + NADH + 3alpha,7alpha,12alpha-Trihydroxy-5beta-24-oxocholestanoyl-CoA in the cytosol. 3alpha,7alpha,12alpha,24-tetrahydroxy-5beta-cholestanoyl-CoA:NAD+ oxidoreductase (EC 1.1.1.35), encoded by BCPNCO_13885.
- NAD + (Hydroxymethylphenyl)succinyl-CoA ⇌ H+ + NADH + Benzoylsuccinyl-CoA in the cytosol. (3S)-3-Hydroxyacyl-CoA:NAD+ oxidoreductase (EC 1.1.1.35), encoded by BCPNCO_13885. KEGG R05575; MetaNetX MNXR109693.
- H+ + NADH + 3-Oxoadipyl-CoA → NAD + (3S)-3-Hydroxyadipyl-CoA in the cytosol. (S)-3-hydroxyacyl-CoA:NAD+ oxidoreductase (EC 1.1.1.35), encoded by BCPNCO_13885. KEGG R06941; MetaNetX MNXR100555.
- NAD + 3-Hydroxy-5-methylhex-4-enoyl-CoA ⇌ H+ + NADH + 5-Methyl-3-oxo-4-hexenoyl-CoA in the cytosol. 3-hydroxy-5-methylhex-4-enoyl-CoA:NAD+ oxidoreductase (EC 1.1.1.35), encoded by BCPNCO_13885. KEGG R08094; MetaNetX MNXR111673.
- NAD + (S)-3-Hydroxyoctadecanoyl-CoA → H+ + NADH + 3-Oxostearoyl-CoA in the cytosol. 3-hydroxyacyl-CoA dehydrogenase (3-oxooctadecanoyl-CoA) (EC 1.1.1.35), encoded by BCPNCO_13885.
- CoA + 3-Oxostearoyl-CoA → H+ + Acetyl-CoA + Palmitoyl-CoA in the cytosol. 3-ketoacyl-CoA thiolase (EC 2.3.1.9, 2.3.1.16), encoded by BCPNCO_14705 or BCPNCO_19510.
- NAD + (2R)-3-hydroxy-2-methylpropanoate ⇌ H+ + NADH + (2S)-2-methyl-3-oxopropanoate in the cytosol. 3-Hydroxy-2-methylpropanoate:NAD+ oxidoreductase (EC 1.1.1.35), encoded by BCPNCO_13885 or BCPNCO_17085.

Genes: BCPNCO_14705, BCPNCO_19510, BCPNCO_13885, BCPNCO_19285, BCPNCO_17085